A KEGG organism pathway
Organism: Alicycliphilus denitrificans K601 (Prokaryotes > Bacteria > Betaproteobacteria > Alicycliphilus)
The steps and any description are KEGG's general ones. This genome's genes are matched to them by orthology.
Only part of this genome's gene assignments is listed here.

Reaction sequence 1:
(1) D-Glucose 1-phosphate => dTDP-glucose. dTTP + D-Glucose 1-phosphate <=> Diphosphate + dTDP-glucose (R02328, EC 2.7.7.24). Catalysed by glucose-1-phosphate thymidylyltransferase: Alide2_0609.
(2) dTDP-glucose => dTDP-4-oxo-6-deoxy-D-glucose. dTDP-glucose <=> dTDP-4-oxo-6-deoxy-D-glucose + H2O (R06513, EC 4.2.1.46). Catalysed by dTDP-glucose 4,6-dehydratase: Alide2_0607.
(3) dTDP-4-oxo-6-deoxy-D-glucose <=> dTDP-4-dehydro-beta-L-rhamnose (R06514, EC 5.1.3.13). Catalysed by dTDP-4-dehydrorhamnose 3,5-epimerase: Alide2_0610.
(4) dTDP-4-dehydro-beta-L-rhamnose => dTDP-L-rhamnose. dTDP-L-rhamnose + NADP+ <=> dTDP-4-dehydro-beta-L-rhamnose + NADPH + H+ (R02777, EC 1.1.1.133). Catalysed by dTDP-4-dehydrorhamnose reductase: Alide2_0608.

Further reactions:
1D-myo-Inositol 3-phosphate => myo-Inositol. 1D-myo-Inositol 3-phosphate + H2O <=> myo-Inositol + Orthophosphate (R01187, EC 3.1.3.25). Catalysed by myo-inositol-1(or 4)-monophosphatase: Alide2_3766.
D-Glucose => D-Glucose 6-phosphate. ATP + D-Glucose <=> ADP + D-Glucose 6-phosphate (R00299, EC 2.7.1.2). Catalysed by glucokinase: Alide2_0563.

The pathway described above: Streptomycin biosynthesis - Alicycliphilus denitrificans K601
KEGG pathway adk00521
Class: Metabolism > Biosynthesis of other secondary metabolites

Streptomycin is an aminocyclitol-aminoglycoside antibiotic produced by Streptomyces griseus. Streptomycin consists of aminocyclitol (streptidine), 6-deoxyhexose (streptose), and N-methyl-L-glucosamine moieties, which are formed by independent biosynthetic pathways. All of the moieties are derived from D-glucose. The streptidine moiety is synthesized via myo-inositol, which is then oxidized at C-1 and transaminated to give scyllo-inosamine. After phosphorylation, the compound is transamidinated by arginine. The same procedure is repeated at the C-3 position. The streptose moiety is made from D-glucose via a dTDP-glucose pathway. The exact biosynthetic route for the N-methyl-L-glucosamine moiety is unknown, though the biosynthetic gene cluster have been proposed.

Modules complete in this genome:
dTDP-L-Rha biosynthesis, Glc-1P => dTDP-L-Rha (M00793)
